Scybalousia_sp900543675_corn_gapFilled_adapted (ParkinsonLab/Chicken_microbiome): adenine and adenosine salvage V
Organism: an organism or community that the file does not name
13 reactions and 1 gene.
The model file names no subsystems; reactions are grouped by the subsystem or pathway that their identifiers have in BiGG, VMH, KEGG or MetaCyc, so a group may be only a fragment of its pathway.

- H2O + H+ + Adenosine -> NH3 + Inosine in the cytosol. Adenosine aminohydrolase (EC 3.5.4.4), no gene assigned. KEGG R01560; MetaNetX MNXR95432.
- Phosphate + Inosine <-> Ribose 1-phosphate + HYXN in the cytosol. inosine:phosphate alpha-D-ribosyltransferase (EC 2.4.2.1), encoded by k141_189_1738_2427. KEGG R01863; MetaNetX MNXR103347.
- Phosphate + Deoxyinosine <-> HYXN + deoxyribose-1-phosphate in the cytosol. Deoxyinosine:orthophosphate ribosyltransferase (EC 2.4.2.1), encoded by k141_189_1738_2427. KEGG R02748; MetaNetX MNXR103348.
- Phosphate + Deoxyguanosine <-> Guanine + deoxyribose-1-phosphate in the cytosol. Deoxyguanosine:orthophosphate ribosyltransferase (EC 2.4.2.1), encoded by k141_189_1738_2427. KEGG R01969; MetaNetX MNXR103346.
- Phosphate + Guanosine <-> Ribose 1-phosphate + Guanine in the cytosol. guanosine:phosphate alpha-D-ribosyltransferase (EC 2.4.2.1), encoded by k141_189_1738_2427. KEGG R02147; MetaNetX MNXR103345.
- Phosphate + Adenosine <-> Ribose 1-phosphate + Adenine in the cytosol. Adenosine:phosphate alpha-D-ribosyltransferase (EC 2.4.2.1), encoded by k141_189_1738_2427. KEGG R01561; MetaNetX MNXR103343.
- Phosphate + Deoxyadenosine <-> Adenine + deoxyribose-1-phosphate in the cytosol. Deoxyadenosine:orthophosphate ribosyltransferase (EC 2.4.2.1), encoded by k141_189_1738_2427. KEGG R02557; MetaNetX MNXR103344.
- Phosphate + Deoxyuridine <-> Uracil + deoxyribose-1-phosphate in the cytosol. deoxyuridine:orthophosphate 2-deoxy-D-ribosyltransferase (EC 2.4.2.1), encoded by k141_189_1738_2427. KEGG R02484; MetaNetX MNXR97818.
- Phosphate + Nebularine <-> Ribose 1-phosphate + Purine in the cytosol. purine-nucleoside:phosphate ribosyltransferase (EC 2.4.2.1), encoded by k141_189_1738_2427. KEGG R08368; MetaNetX MNXR103350.
- Phosphate + N-Ribosylnicotinamide -> H+ + Ribose 1-phosphate + Nicotinamide in the cytosol. N-Ribosylnicotinamide:orthophosphate ribosyltransferase (EC 2.4.2.1), encoded by k141_189_1738_2427. KEGG R02294; MetaNetX MNXR103048.
- Phosphate + Nicotinate D-ribonucleoside -> H+ + Ribose 1-phosphate + Niacin in the cytosol. Nicotinate D-ribonucleoside:orthophosphate ribosyltransferase (EC 2.4.2.1), encoded by k141_189_1738_2427. KEGG R02295; MetaNetX MNXR102011.
- Phosphate + Xanthosine -> Ribose 1-phosphate + XAN in the cytosol. Xanthosine:orthophosphate ribosyltransferase (EC 2.4.2.1), encoded by k141_189_1738_2427. KEGG R02297; MetaNetX MNXR103349.
- H2O + H+ + Deoxyadenosine -> NH3 + Deoxyinosine in the cytosol. Deoxyadenosine aminohydrolase (EC 3.5.4.4), no gene assigned. KEGG R02556; MetaNetX MNXR97076.